Organism: Homo sapiens
Category: Metabolite Pathway / Metabolic

## Summary
A triglyceride (TG, triacylglycerol, TAG, or triacylglyceride) is an ester derived from glycerol and three fatty acids. Triglycerides are the main constituents of body fat in humans and other animals, as well as vegetable fat. They are also present in the blood to enable the bidirectional transference of adipose fat and blood glucose from the liver, and are a major component of human skin oils. (Wikipedia) De novo biosynthesis of triglycerides is also known as the phosphatidic acid pathway, and it is mainly associated with the liver and adipose tissue. All membrane-localized enzymes are coloured dark green in the image. First, dihydroxyacetone phosphate (or glycerone phosphate) from glycolysis is used by the cytosolic enzyme glycerol-3-phosphate dehydrogenase [NAD(+)] to synthesize sn-glycerol 3-phosphate. Second, the mitochondrial outer membrane enzyme glycerol-3-phosphate acyltransferase esterifies an acyl-group to the sn-1 position of sn-glycerol 3-phosphate to form 1-acyl-sn-glycerol 3-phosphate (lysophosphatidic acid or LPA). The next three steps are localized to the endoplasmic reticulum membrane. The enzyme 1-acyl-sn-glycerol-3-phosphate acyltransferase converts LPA into phosphatidic acid (1,2-diacyl-sn-glycerol 3-phosphate) by esterifying an acyl-group to the sn-2 position of the glycerol backbone. Next, magnesium-dependent phosphatidate phosphatase catalyzes the conversion of phosphatidic acid into diacylglycerol. Last, the enzyme diacylglycerol O-acyltransferase synthesizes triacylglycerol from diacylglycerol and a fatty acyl-CoA.

## Proteins
Glycerol-3-phosphate acyltransferase 1, mitochondrial (GPAM, Q9HCL2); Glycerol-3-phosphate dehydrogenase [NAD(+)], cytoplasmic (GPD1, P21695); 1-acyl-sn-glycerol-3-phosphate acyltransferase alpha (AGPAT1, Q99943); Diacylglycerol O-acyltransferase 1 (DGAT1, O75907); Phosphatidate phosphatase LPIN1 (LPIN1, Q14693)

## Metabolites
Coenzyme A; DG(24:1(15Z)/18:1(11Z)/0:0); Dihydroxyacetone phosphate; Glycerol 3-phosphate; Hydrogen Ion; LPA(24:1(15Z)/0:0); NAD; NADH; Nervonoyl-CoA; PA(24:1(15Z)/18:1(11Z)); Phosphate; Stearidonoyl-CoA; TG(24:1(15Z)/18:1(11Z)/18:4(6Z,9Z,12Z,15Z)); Water; cis-Vaccenoyl-CoA

## Steps
1. NADH + Dihydroxyacetone phosphate + Hydrogen Ion => NAD + Glycerol 3-phosphate; catalyst: Glycerol-3-phosphate dehydrogenase [NAD(+)], cytoplasmic (GPD1)
2. Nervonoyl-CoA + Glycerol 3-phosphate => Coenzyme A + LPA(24:1(15Z)/0:0); catalyst: Glycerol-3-phosphate acyltransferase 1, mitochondrial (GPAM)
3. LPA(24:1(15Z)/0:0) + cis-Vaccenoyl-CoA => Coenzyme A + PA(24:1(15Z)/18:1(11Z)); catalyst: 1-acyl-sn-glycerol-3-phosphate acyltransferase alpha (AGPAT1)
4. Water + PA(24:1(15Z)/18:1(11Z)) => Phosphate + DG(24:1(15Z)/18:1(11Z)/0:0); catalyst: Phosphatidate phosphatase LPIN1 (LPIN1)
5. Stearidonoyl-CoA + DG(24:1(15Z)/18:1(11Z)/0:0) => Coenzyme A + TG(24:1(15Z)/18:1(11Z)/18:4(6Z,9Z,12Z,15Z)); catalyst: Diacylglycerol O-acyltransferase 1 (DGAT1)

## Linked pathways
Glycolysis via Dihydroxyacetone phosphate

## References
PMID 18238778, PMID 21873652, PMID 16214399, PMID 8944226, PMID 24549054, PMID 7772607, PMID 14702039, PMID 17974005

Pathway: De Novo Triacylglycerol Biosynthesis TG(24:1(15Z)/18:1(11Z)/18:4(6Z,9Z,12Z,15Z)) (SMP0023902, PW024777)